Lactobacillus acidophilus (jmcamza/biotech-strains-gems): Transport, Outer Membrane
Organism: Lactobacillus acidophilus
10 reactions and 1 gene.
The model file names no subsystems; reactions are grouped by the subsystem or pathway that their identifiers have in BiGG, VMH, KEGG or MetaCyc, so a group may be only a fragment of its pathway.

1. 2-oxobutanoate transport via diffusion (extracellular to periplasm)
   2-Oxobutanoate [extracellular space] <=> 2-Oxobutanoate [periplasm]

2. 3OXOADPt LPAREN ex RPAREN
   3-Oxoadipate [extracellular space] <=> 3-Oxoadipate [periplasm]

3. Adenosine transport via diffusion (extracellular to periplasm)
   Adenosine [extracellular space] <=> Adenosine [periplasm]

4. CHOLS LPAREN ex RPAREN
   Choline sulfate [extracellular space] <=> Choline sulfate [periplasm]

5. Fe-enterobactin transport via ton system (extracellular)
   Fe-enterobactin [extracellular space] + H+ [periplasm] => H+ [cytosol] + Fe-enterobactin [periplasm]

6. 4-hydroxyphenylacetate transport via diffusion (extracellular to periplasm)
   4-Hydroxyphenylacetate [extracellular space] <=> 4-Hydroxyphenylacetate [periplasm]
   Genes: SO785_RS06820 [WP_003549130_1]

7. Octadecanoate transport via facilitated irreversible diffusion (extracellular to periplasm)
   Octadecanoate (n-C18:0) [extracellular space] => Octadecanoate (n-C18:0) [periplasm]

8. Salmochelin S4 Fe III transport via ton system extracellular
   H+ [periplasm] + Salmochelin-S4-Fe-III [extracellular space] => H+ [cytosol] + Salmochelin-S4-Fe-III [periplasm]

9. Tetradecanoate transport via facilitated irreversible diffusion (extracellular to periplasm)
   Tetradecanoate (n-C14:0) [extracellular space] => Tetradecanoate (n-C14:0) [periplasm]

10. Uridine transport via diffusion (extracellular to periplasm)
   Uridine [extracellular space] <=> Uridine [periplasm]